A KEGG organism pathway
Organism: Polyergus mexicanus (Eukaryotes > Animals > Insects > Hymenoptera) (part 1 of 9)
The steps and any description are KEGG's general ones. This genome's genes are matched to them by orthology.

## Reaction sequence 1
Step 1: Acetyl-[acyl-carrier protein] + Malonyl-[acyl-carrier protein] <=> Acetoacetyl-[acp]. Acetyl-[acyl-carrier protein] + Malonyl-[acyl-carrier protein] <=> Acetoacetyl-[acp] + CO2 + Acyl-carrier protein (R04355, EC 2.3.1.179, 2.3.1.85). Catalysed by fatty acid synthase, animal type: 138931657, 138932177, 138933990, 138934866, 138934871, 138934910, Fasn1 (138936280), 138938216, 138938400, 138938441, 138941678, 138941733, 138941855, 138943031, 138943032, 138943129, 138943203, 138943232, 138943233, 138943234, 138943793, 138943809, 138943871, 138943911, 138944956; 3-oxoacyl-[acyl-carrier-protein] synthase II: 138937581.
Step 2: Acetoacetyl-[acp] <=> (3R)-3-Hydroxybutanoyl-[acyl-carrier protein]. (3R)-3-Hydroxybutanoyl-[acyl-carrier protein] + NADP+ <=> Acetoacetyl-[acp] + NADPH + H+ (R04533, EC 2.3.1.85). Catalysed by fatty acid synthase, animal type: 138931657, 138932177, 138933990, 138934866, 138934871, 138934910, Fasn1, 138938216, 138938400, 138938441, 138941678, 138941733, 138941855, 138943031, 138943032, 138943129, 138943203, 138943232, 138943233, 138943234, 138943793, 138943809, 138943871, 138943911, 138944956.
Step 3: (3R)-3-Hydroxybutanoyl-[acyl-carrier protein] <=> But-2-enoyl-[acyl-carrier protein]. (3R)-3-Hydroxybutanoyl-[acyl-carrier protein] <=> But-2-enoyl-[acyl-carrier protein] + H2O (R04428, EC 2.3.1.85, 4.2.1.-). Catalysed by fatty acid synthase, animal type: 138931657, 138932177, 138933990, 138934866, 138934871, 138934910, Fasn1, 138938216, 138938400, 138938441, 138941678, 138941733, 138941855, 138943031, 138943032, 138943129, 138943203, 138943232, 138943233, 138943234, 138943793, 138943809, 138943871, 138943911, 138944956; 3-hydroxyacyl-thioester dehydratase, animal type: 138935361.
Step 4: But-2-enoyl-[acyl-carrier protein] <=> Butyryl-[acp]. Butyryl-[acp] + NADP+ <=> But-2-enoyl-[acyl-carrier protein] + NADPH + H+ (R04430, EC 2.3.1.85, 1.3.1.-). Catalysed by fatty acid synthase, animal type: 138931657, 138932177, 138933990, 138934866, 138934871, 138934910, Fasn1, 138938216, 138938400, 138938441, 138941678, 138941733, 138941855, 138943031, 138943032, 138943129, 138943203, 138943232, 138943233, 138943234, 138943793, 138943809, 138943871, 138943911, 138944956; mitochondrial enoyl-[acyl-carrier protein] reductase / trans-2-enoyl-CoA reductase: 138938707.
Step 5: Butyryl-[acp] + Malonyl-[acyl-carrier protein] <=> 3-Oxohexanoyl-[acp]. Butyryl-[acp] + Malonyl-[acyl-carrier protein] <=> 3-Oxohexanoyl-[acp] + CO2 + Acyl-carrier protein (R04952, EC 2.3.1.179, 2.3.1.85). Catalysed by fatty acid synthase, animal type: 138931657, 138932177, 138933990, 138934866, 138934871, 138934910, Fasn1, 138938216, 138938400, 138938441, 138941678, 138941733, 138941855, 138943031, 138943032, 138943129, 138943203, 138943232, 138943233, 138943234, 138943793, 138943809, 138943871, 138943911, 138944956; 3-oxoacyl-[acyl-carrier-protein] synthase II: 138937581.
Step 6: 3-Oxohexanoyl-[acp] <=> (3R)-3-Hydroxyhexanoyl-[acyl-carrier protein]. (3R)-3-Hydroxyhexanoyl-[acyl-carrier protein] + NADP+ <=> 3-Oxohexanoyl-[acp] + NADPH + H+ (R04953, EC 2.3.1.85). Catalysed by fatty acid synthase, animal type: 138931657, 138932177, 138933990, 138934866, 138934871, 138934910, Fasn1, 138938216, 138938400, 138938441, 138941678, 138941733, 138941855, 138943031, 138943032, 138943129, 138943203, 138943232, 138943233, 138943234, 138943793, 138943809, 138943871, 138943911, 138944956.
Step 7: (3R)-3-Hydroxyhexanoyl-[acyl-carrier protein] <=> trans-Hex-2-enoyl-[acp]. (3R)-3-Hydroxyhexanoyl-[acyl-carrier protein] <=> trans-Hex-2-enoyl-[acp] + H2O (R04954, EC 2.3.1.85, 4.2.1.-). Catalysed by fatty acid synthase, animal type: 138931657, 138932177, 138933990, 138934866, 138934871, 138934910, Fasn1, 138938216, 138938400, 138938441, 138941678, 138941733, 138941855, 138943031, 138943032, 138943129, 138943203, 138943232, 138943233, 138943234, 138943793, 138943809, 138943871, 138943911, 138944956; 3-hydroxyacyl-thioester dehydratase, animal type: 138935361.
Step 8: trans-Hex-2-enoyl-[acp] <=> Hexanoyl-[acp]. Hexanoyl-[acp] + NADP+ <=> trans-Hex-2-enoyl-[acp] + NADPH + H+ (R04956, EC 2.3.1.85, 1.3.1.-). Catalysed by fatty acid synthase, animal type: 138931657, 138932177, 138933990, 138934866, 138934871, 138934910, Fasn1, 138938216, 138938400, 138938441, 138941678, 138941733, 138941855, 138943031, 138943032, 138943129, 138943203, 138943232, 138943233, 138943234, 138943793, 138943809, 138943871, 138943911, 138944956; mitochondrial enoyl-[acyl-carrier protein] reductase / trans-2-enoyl-CoA reductase: 138938707.
Step 9: Hexanoyl-[acp] + Malonyl-[acyl-carrier protein] <=> 3-Oxooctanoyl-[acp]. Hexanoyl-[acp] + Malonyl-[acyl-carrier protein] <=> 3-Oxooctanoyl-[acp] + CO2 + Acyl-carrier protein (R04957, EC 2.3.1.179, 2.3.1.85). Catalysed by fatty acid synthase, animal type: 138931657, 138932177, 138933990, 138934866, 138934871, 138934910, Fasn1, 138938216, 138938400, 138938441, 138941678, 138941733, 138941855, 138943031, 138943032, 138943129, 138943203, 138943232, 138943233, 138943234, 138943793, 138943809, 138943871, 138943911, 138944956; 3-oxoacyl-[acyl-carrier-protein] synthase II: 138937581.
Step 10: 3-Oxooctanoyl-[acp] <=> (3R)-3-Hydroxyoctanoyl-[acyl-carrier protein]. (3R)-3-Hydroxyoctanoyl-[acyl-carrier protein] + NADP+ <=> 3-Oxooctanoyl-[acp] + NADPH + H+ (R04536, EC 2.3.1.85). Catalysed by fatty acid synthase, animal type: 138931657, 138932177, 138933990, 138934866, 138934871, 138934910, Fasn1, 138938216, 138938400, 138938441, 138941678, 138941733, 138941855, 138943031, 138943032, 138943129, 138943203, 138943232, 138943233, 138943234, 138943793, 138943809, 138943871, 138943911, 138944956.
Step 11: (3R)-3-Hydroxyoctanoyl-[acyl-carrier protein] <=> trans-Oct-2-enoyl-[acp]. (3R)-3-Hydroxyoctanoyl-[acyl-carrier protein] <=> trans-Oct-2-enoyl-[acp] + H2O (R04537, EC 2.3.1.85, 4.2.1.-). Catalysed by fatty acid synthase, animal type: 138931657, 138932177, 138933990, 138934866, 138934871, 138934910, Fasn1, 138938216, 138938400, 138938441, 138941678, 138941733, 138941855, 138943031, 138943032, 138943129, 138943203, 138943232, 138943233, 138943234, 138943793, 138943809, 138943871, 138943911, 138944956; 3-hydroxyacyl-thioester dehydratase, animal type: 138935361.
Step 12: trans-Oct-2-enoyl-[acp] <=> Octanoyl-[acp]. Octanoyl-[acp] + NADP+ <=> trans-Oct-2-enoyl-[acp] + NADPH + H+ (R04959, EC 2.3.1.85, 1.3.1.-). Catalysed by fatty acid synthase, animal type: 138931657, 138932177, 138933990, 138934866, 138934871, 138934910, Fasn1, 138938216, 138938400, 138938441, 138941678, 138941733, 138941855, 138943031, 138943032, 138943129, 138943203, 138943232, 138943233, 138943234, 138943793, 138943809, 138943871, 138943911, 138944956; mitochondrial enoyl-[acyl-carrier protein] reductase / trans-2-enoyl-CoA reductase: 138938707.
Step 13: Octanoyl-[acp] + Malonyl-[acyl-carrier protein] <=> 3-Oxodecanoyl-[acp]. Octanoyl-[acp] + Malonyl-[acyl-carrier protein] <=> 3-Oxodecanoyl-[acp] + CO2 + Acyl-carrier protein (R04960, EC 2.3.1.179, 2.3.1.85). Catalysed by fatty acid synthase, animal type: 138931657, 138932177, 138933990, 138934866, 138934871, 138934910, Fasn1, 138938216, 138938400, 138938441, 138941678, 138941733, 138941855, 138943031, 138943032, 138943129, 138943203, 138943232, 138943233, 138943234, 138943793, 138943809, 138943871, 138943911, 138944956; 3-oxoacyl-[acyl-carrier-protein] synthase II: 138937581.
Step 14: 3-Oxodecanoyl-[acp] <=> (3R)-3-Hydroxydecanoyl-[acyl-carrier protein]. (3R)-3-Hydroxydecanoyl-[acyl-carrier protein] + NADP+ <=> 3-Oxodecanoyl-[acp] + NADPH (R04534, EC 2.3.1.85). Catalysed by fatty acid synthase, animal type: 138931657, 138932177, 138933990, 138934866, 138934871, 138934910, Fasn1, 138938216, 138938400, 138938441, 138941678, 138941733, 138941855, 138943031, 138943032, 138943129, 138943203, 138943232, 138943233, 138943234, 138943793, 138943809, 138943871, 138943911, 138944956.
Step 15: (3R)-3-Hydroxydecanoyl-[acyl-carrier protein] <=> trans-Dec-2-enoyl-[acp]. (3R)-3-Hydroxydecanoyl-[acyl-carrier protein] <=> trans-Dec-2-enoyl-[acp] + H2O (R04535, EC 2.3.1.85, 4.2.1.-). Catalysed by fatty acid synthase, animal type: 138931657, 138932177, 138933990, 138934866, 138934871, 138934910, Fasn1, 138938216, 138938400, 138938441, 138941678, 138941733, 138941855, 138943031, 138943032, 138943129, 138943203, 138943232, 138943233, 138943234, 138943793, 138943809, 138943871, 138943911, 138944956; 3-hydroxyacyl-thioester dehydratase, animal type: 138935361.
Step 16: trans-Dec-2-enoyl-[acp] <=> Decanoyl-[acp]. Decanoyl-[acp] + NADP+ <=> trans-Dec-2-enoyl-[acp] + NADPH + H+ (R04962, EC 2.3.1.85, 1.3.1.-). Catalysed by fatty acid synthase, animal type: 138931657, 138932177, 138933990, 138934866, 138934871, 138934910, Fasn1, 138938216, 138938400, 138938441, 138941678, 138941733, 138941855, 138943031, 138943032, 138943129, 138943203, 138943232, 138943233, 138943234, 138943793, 138943809, 138943871, 138943911, 138944956; mitochondrial enoyl-[acyl-carrier protein] reductase / trans-2-enoyl-CoA reductase: 138938707.
Step 17: Decanoyl-[acp] + Malonyl-[acyl-carrier protein] <=> 3-Oxododecanoyl-[acp]. Decanoyl-[acp] + Malonyl-[acyl-carrier protein] <=> 3-Oxododecanoyl-[acp] + CO2 + Acyl-carrier protein (R04963, EC 2.3.1.179, 2.3.1.85). Catalysed by fatty acid synthase, animal type: 138931657, 138932177, 138933990, 138934866, 138934871, 138934910, Fasn1, 138938216, 138938400, 138938441, 138941678, 138941733, 138941855, 138943031, 138943032, 138943129, 138943203, 138943232, 138943233, 138943234, 138943793, 138943809, 138943871, 138943911, 138944956; 3-oxoacyl-[acyl-carrier-protein] synthase II: 138937581.
Step 18: 3-Oxododecanoyl-[acp] <=> (3R)-3-Hydroxydodecanoyl-[acyl-carrier protein]. (3R)-3-Hydroxydodecanoyl-[acyl-carrier protein] + NADP+ <=> 3-Oxododecanoyl-[acp] + NADPH + H+ (R04964, EC 2.3.1.85). Catalysed by fatty acid synthase, animal type: 138931657, 138932177, 138933990, 138934866, 138934871, 138934910, Fasn1, 138938216, 138938400, 138938441, 138941678, 138941733, 138941855, 138943031, 138943032, 138943129, 138943203, 138943232, 138943233, 138943234, 138943793, 138943809, 138943871, 138943911, 138944956.
Step 19: (3R)-3-Hydroxydodecanoyl-[acyl-carrier protein] <=> trans-Dodec-2-enoyl-[acp]. (3R)-3-Hydroxydodecanoyl-[acyl-carrier protein] <=> trans-Dodec-2-enoyl-[acp] + H2O (R04965, EC 2.3.1.85, 4.2.1.-). Catalysed by fatty acid synthase, animal type: 138931657, 138932177, 138933990, 138934866, 138934871, 138934910, Fasn1, 138938216, 138938400, 138938441, 138941678, 138941733, 138941855, 138943031, 138943032, 138943129, 138943203, 138943232, 138943233, 138943234, 138943793, 138943809, 138943871, 138943911, 138944956; 3-hydroxyacyl-thioester dehydratase, animal type: 138935361.
Step 20: trans-Dodec-2-enoyl-[acp] <=> Dodecanoyl-[acyl-carrier protein]. Dodecanoyl-[acyl-carrier protein] + NADP+ <=> trans-Dodec-2-enoyl-[acp] + NADPH + H+ (R04725, EC 2.3.1.85, 1.3.1.-). Catalysed by fatty acid synthase, animal type: 138931657, 138932177, 138933990, 138934866, 138934871, 138934910, Fasn1, 138938216, 138938400, 138938441, 138941678, 138941733, 138941855, 138943031, 138943032, 138943129, 138943203, 138943232, 138943233, 138943234, 138943793, 138943809, 138943871, 138943911, 138944956; mitochondrial enoyl-[acyl-carrier protein] reductase / trans-2-enoyl-CoA reductase: 138938707.
Step 21: Dodecanoyl-[acyl-carrier protein] + Malonyl-[acyl-carrier protein] <=> 3-Oxotetradecanoyl-[acp]. Dodecanoyl-[acyl-carrier protein] + Malonyl-[acyl-carrier protein] <=> 3-Oxotetradecanoyl-[acp] + CO2 + Acyl-carrier protein (R04726, EC 2.3.1.179, 2.3.1.85). Catalysed by fatty acid synthase, animal type: 138931657, 138932177, 138933990, 138934866, 138934871, 138934910, Fasn1, 138938216, 138938400, 138938441, 138941678, 138941733, 138941855, 138943031, 138943032, 138943129, 138943203, 138943232, 138943233, 138943234, 138943793, 138943809, 138943871, 138943911, 138944956; 3-oxoacyl-[acyl-carrier-protein] synthase II: 138937581.
Step 22: 3-Oxotetradecanoyl-[acp] <=> (3R)-3-Hydroxytetradecanoyl-[acyl-carrier protein]. (3R)-3-Hydroxytetradecanoyl-[acyl-carrier protein] + NADP+ <=> 3-Oxotetradecanoyl-[acp] + NADPH + H+ (R04566, EC 2.3.1.85). Catalysed by fatty acid synthase, animal type: 138931657, 138932177, 138933990, 138934866, 138934871, 138934910, Fasn1, 138938216, 138938400, 138938441, 138941678, 138941733, 138941855, 138943031, 138943032, 138943129, 138943203, 138943232, 138943233, 138943234, 138943793, 138943809, 138943871, 138943911, 138944956.
Step 23: (3R)-3-Hydroxytetradecanoyl-[acyl-carrier protein] <=> trans-Tetradec-2-enoyl-[acp]. (3R)-3-Hydroxytetradecanoyl-[acyl-carrier protein] <=> trans-Tetradec-2-enoyl-[acp] + H2O (R04568, EC 2.3.1.85, 4.2.1.-). Catalysed by fatty acid synthase, animal type: 138931657, 138932177, 138933990, 138934866, 138934871, 138934910, Fasn1, 138938216, 138938400, 138938441, 138941678, 138941733, 138941855, 138943031, 138943032, 138943129, 138943203, 138943232, 138943233, 138943234, 138943793, 138943809, 138943871, 138943911, 138944956; 3-hydroxyacyl-thioester dehydratase, animal type: 138935361.
Step 24: trans-Tetradec-2-enoyl-[acp] <=> Tetradecanoyl-[acp]. Tetradecanoyl-[acp] + NADP+ <=> trans-Tetradec-2-enoyl-[acp] + NADPH + H+ (R04967, EC 2.3.1.85, 1.3.1.-). Catalysed by fatty acid synthase, animal type: 138931657, 138932177, 138933990, 138934866, 138934871, 138934910, Fasn1, 138938216, 138938400, 138938441, 138941678, 138941733, 138941855, 138943031, 138943032, 138943129, 138943203, 138943232, 138943233, 138943234, 138943793, 138943809, 138943871, 138943911, 138944956; mitochondrial enoyl-[acyl-carrier protein] reductase / trans-2-enoyl-CoA reductase: 138938707.
Step 25: Tetradecanoyl-[acp] + Malonyl-[acyl-carrier protein] <=> 3-Oxohexadecanoyl-[acp]. Tetradecanoyl-[acp] + Malonyl-[acyl-carrier protein] <=> 3-Oxohexadecanoyl-[acp] + CO2 + Acyl-carrier protein (R04968, EC 2.3.1.179, 2.3.1.85). Catalysed by fatty acid synthase, animal type: 138931657, 138932177, 138933990, 138934866, 138934871, 138934910, Fasn1, 138938216, 138938400, 138938441, 138941678, 138941733, 138941855, 138943031, 138943032, 138943129, 138943203, 138943232, 138943233, 138943234, 138943793, 138943809, 138943871, 138943911, 138944956; 3-oxoacyl-[acyl-carrier-protein] synthase II: 138937581.
Step 26: 3-Oxohexadecanoyl-[acp] <=> (3R)-3-Hydroxypalmitoyl-[acyl-carrier protein]. (3R)-3-Hydroxypalmitoyl-[acyl-carrier protein] + NADP+ <=> 3-Oxohexadecanoyl-[acp] + NADPH + H+ (R04543, EC 2.3.1.85). Catalysed by fatty acid synthase, animal type: 138931657, 138932177, 138933990, 138934866, 138934871, 138934910, Fasn1, 138938216, 138938400, 138938441, 138941678, 138941733, 138941855, 138943031, 138943032, 138943129, 138943203, 138943232, 138943233, 138943234, 138943793, 138943809, 138943871, 138943911, 138944956.
Step 27: (3R)-3-Hydroxypalmitoyl-[acyl-carrier protein] <=> trans-Hexadec-2-enoyl-[acp]. (3R)-3-Hydroxypalmitoyl-[acyl-carrier protein] <=> trans-Hexadec-2-enoyl-[acp] + H2O (R04544, EC 2.3.1.85, 4.2.1.-). Catalysed by fatty acid synthase, animal type: 138931657, 138932177, 138933990, 138934866, 138934871, 138934910, Fasn1, 138938216, 138938400, 138938441, 138941678, 138941733, 138941855, 138943031, 138943032, 138943129, 138943203, 138943232, 138943233, 138943234, 138943793, 138943809, 138943871, 138943911, 138944956; 3-hydroxyacyl-thioester dehydratase, animal type: 138935361.
Step 28: trans-Hexadec-2-enoyl-[acp] <=> Hexadecanoyl-[acp]. Hexadecanoyl-[acp] + NADP+ <=> trans-Hexadec-2-enoyl-[acp] + NADPH + H+ (R04970, EC 2.3.1.85, 1.3.1.-). Catalysed by fatty acid synthase, animal type: 138931657, 138932177, 138933990, 138934866, 138934871, 138934910, Fasn1, 138938216, 138938400, 138938441, 138941678, 138941733, 138941855, 138943031, 138943032, 138943129, 138943203, 138943232, 138943233, 138943234, 138943793, 138943809, 138943871, 138943911, 138944956; mitochondrial enoyl-[acyl-carrier protein] reductase / trans-2-enoyl-CoA reductase: 138938707.

## Reaction sequence 2 (genes listed for only part of it)
Step 1: Palmitoyl-CoA <=> trans-Hexadec-2-enoyl-CoA. Palmitoyl-CoA + FAD <=> trans-Hexadec-2-enoyl-CoA + FADH2 (R01279, EC 1.3.3.6, 1.3.8.7, 1.3.8.9). Catalysed by acyl-CoA oxidase: 138934365, 138938864; acyl-CoA dehydrogenase: Mcad (138939898); very long chain acyl-CoA dehydrogenase: Acadvl (138933580).
Step 2: trans-Hexadec-2-enoyl-CoA <=> (S)-3-Hydroxyhexadecanoyl-CoA. (S)-3-Hydroxyhexadecanoyl-CoA <=> trans-Hexadec-2-enoyl-CoA + H2O (R04738, EC 4.2.1.17). Catalysed by enoyl-CoA hydratase: Echs1 (138936083); enoyl-CoA hydratase / long-chain 3-hydroxyacyl-CoA dehydrogenase: Mtpalpha (138931874).
Step 3: (S)-3-Hydroxyhexadecanoyl-CoA <=> 3-Oxopalmitoyl-CoA. (S)-3-Hydroxyhexadecanoyl-CoA + NAD+ <=> 3-Oxopalmitoyl-CoA + NADH + H+ (R04737, EC 1.1.1.211). Catalysed by enoyl-CoA hydratase / long-chain 3-hydroxyacyl-CoA dehydrogenase: Mtpalpha.
Step 4: 3-Oxopalmitoyl-CoA <=> Tetradecanoyl-CoA + Acetyl-CoA. Tetradecanoyl-CoA + Acetyl-CoA <=> CoA + 3-Oxopalmitoyl-CoA (R03991, EC 2.3.1.16). Catalysed by acetyl-CoA acyltransferase 2: Yip2 (138932450).
Step 5: Tetradecanoyl-CoA <=> trans-Tetradec-2-enoyl-CoA. Tetradecanoyl-CoA + FAD <=> trans-Tetradec-2-enoyl-CoA + FADH2 (R03990, EC 1.3.3.6, 1.3.8.7, 1.3.8.9). Catalysed by acyl-CoA oxidase: 138934365, 138938864; acyl-CoA dehydrogenase: Mcad; very long chain acyl-CoA dehydrogenase: Acadvl.
Step 6: trans-Tetradec-2-enoyl-CoA <=> (S)-3-Hydroxytetradecanoyl-CoA. (S)-3-Hydroxytetradecanoyl-CoA <=> trans-Tetradec-2-enoyl-CoA + H2O (R04740, EC 4.2.1.17). Catalysed by enoyl-CoA hydratase: Echs1; enoyl-CoA hydratase / long-chain 3-hydroxyacyl-CoA dehydrogenase: Mtpalpha.
Step 7: (S)-3-Hydroxytetradecanoyl-CoA <=> 3-Oxotetradecanoyl-CoA. (S)-3-Hydroxytetradecanoyl-CoA + NAD+ <=> 3-Oxotetradecanoyl-CoA + NADH (R04739, EC 1.1.1.211). Catalysed by enoyl-CoA hydratase / long-chain 3-hydroxyacyl-CoA dehydrogenase: Mtpalpha.
Step 8: 3-Oxotetradecanoyl-CoA <=> Lauroyl-CoA + Acetyl-CoA. Lauroyl-CoA + Acetyl-CoA <=> CoA + 3-Oxotetradecanoyl-CoA (R03858, EC 2.3.1.16). Catalysed by acetyl-CoA acyltransferase 2: Yip2.
Step 9: Lauroyl-CoA <=> 2-trans-Dodecenoyl-CoA. Lauroyl-CoA + FAD <=> 2-trans-Dodecenoyl-CoA + FADH2 (R03857, EC 1.3.3.6, 1.3.8.7). Catalysed by acyl-CoA oxidase: 138934365, 138938864; acyl-CoA dehydrogenase: Mcad.
Step 10: 2-trans-Dodecenoyl-CoA <=> (S)-3-Hydroxydodecanoyl-CoA. (S)-3-Hydroxydodecanoyl-CoA <=> 2-trans-Dodecenoyl-CoA + H2O (R04170, EC 4.2.1.17). Catalysed by enoyl-CoA hydratase: Echs1; enoyl-CoA hydratase / long-chain 3-hydroxyacyl-CoA dehydrogenase: Mtpalpha.
Step 11: (S)-3-Hydroxydodecanoyl-CoA <=> 3-Oxododecanoyl-CoA. (S)-3-Hydroxydodecanoyl-CoA + NAD+ <=> 3-Oxododecanoyl-CoA + NADH + H+ (R04741, EC 1.1.1.211). Catalysed by enoyl-CoA hydratase / long-chain 3-hydroxyacyl-CoA dehydrogenase: Mtpalpha.
Step 12: 3-Oxododecanoyl-CoA <=> Decanoyl-CoA + Acetyl-CoA. Decanoyl-CoA + Acetyl-CoA <=> CoA + 3-Oxododecanoyl-CoA (R04742, EC 2.3.1.16). Catalysed by acetyl-CoA acyltransferase 2: Yip2.
Step 13: Decanoyl-CoA <=> trans-Dec-2-enoyl-CoA. Decanoyl-CoA + FAD <=> trans-Dec-2-enoyl-CoA + FADH2 (R04754, EC 1.3.3.6, 1.3.8.7). Catalysed by acyl-CoA oxidase: 138934365, 138938864; acyl-CoA dehydrogenase: Mcad.
Step 14: trans-Dec-2-enoyl-CoA <=> (S)-Hydroxydecanoyl-CoA. (S)-Hydroxydecanoyl-CoA <=> trans-Dec-2-enoyl-CoA + H2O (R04744, EC 4.2.1.17). Catalysed by enoyl-CoA hydratase: Echs1; enoyl-CoA hydratase / long-chain 3-hydroxyacyl-CoA dehydrogenase: Mtpalpha.
Step 15: (S)-Hydroxydecanoyl-CoA <=> 3-Oxodecanoyl-CoA. (S)-Hydroxydecanoyl-CoA + NAD+ <=> 3-Oxodecanoyl-CoA + NADH + H+ (R04743, EC 1.1.1.211). Catalysed by enoyl-CoA hydratase / long-chain 3-hydroxyacyl-CoA dehydrogenase: Mtpalpha.
Step 16: 3-Oxodecanoyl-CoA <=> Octanoyl-CoA + Acetyl-CoA. Octanoyl-CoA + Acetyl-CoA <=> CoA + 3-Oxodecanoyl-CoA (R03778, EC 2.3.1.16). Catalysed by acetyl-CoA acyltransferase 2: Yip2.
Step 17: Octanoyl-CoA <=> trans-Oct-2-enoyl-CoA. Octanoyl-CoA + FAD <=> trans-Oct-2-enoyl-CoA + FADH2 (R03777, EC 1.3.3.6, 1.3.8.7). Catalysed by acyl-CoA oxidase: 138934365, 138938864; acyl-CoA dehydrogenase: Mcad.
Step 18: trans-Oct-2-enoyl-CoA <=> (S)-3-Hydroxyoctanoyl-CoA. (S)-3-Hydroxyoctanoyl-CoA <=> trans-Oct-2-enoyl-CoA + H2O (R04746, EC 4.2.1.17). Catalysed by enoyl-CoA hydratase: Echs1; enoyl-CoA hydratase / long-chain 3-hydroxyacyl-CoA dehydrogenase: Mtpalpha.
Step 19: (S)-3-Hydroxyoctanoyl-CoA <=> 3-Oxooctanoyl-CoA. (S)-3-Hydroxyoctanoyl-CoA + NAD+ <=> 3-Oxooctanoyl-CoA + NADH + H+ (R04745, EC 1.1.1.211). Catalysed by enoyl-CoA hydratase / long-chain 3-hydroxyacyl-CoA dehydrogenase: Mtpalpha.
Step 20: 3-Oxooctanoyl-CoA <=> Hexanoyl-CoA + Acetyl-CoA. Hexanoyl-CoA + Acetyl-CoA <=> CoA + 3-Oxooctanoyl-CoA (R04747, EC 2.3.1.16). Catalysed by acetyl-CoA acyltransferase 2: Yip2.
Step 21: Hexanoyl-CoA <=> trans-Hex-2-enoyl-CoA. Hexanoyl-CoA + FAD <=> trans-Hex-2-enoyl-CoA + FADH2 (R04751, EC 1.3.3.6, 1.3.8.1, 1.3.8.5, 1.3.8.7). Catalysed by acyl-CoA oxidase: 138934365, 138938864; butyryl-CoA dehydrogenase: Arc42 (138938544); acyl-CoA dehydrogenase: Mcad; short-chain 2-methylacyl-CoA dehydrogenase: 138934093, 138939723.
Step 22: trans-Hex-2-enoyl-CoA <=> (S)-Hydroxyhexanoyl-CoA. (S)-Hydroxyhexanoyl-CoA <=> trans-Hex-2-enoyl-CoA + H2O (R04749, EC 4.2.1.17). Catalysed by enoyl-CoA hydratase: Echs1; enoyl-CoA hydratase / long-chain 3-hydroxyacyl-CoA dehydrogenase: Mtpalpha.
Step 23: (S)-Hydroxyhexanoyl-CoA <=> 3-Oxohexanoyl-CoA. (S)-Hydroxyhexanoyl-CoA + NAD+ <=> 3-Oxohexanoyl-CoA + NADH + H+ (R04748, EC 1.1.1.211). Catalysed by enoyl-CoA hydratase / long-chain 3-hydroxyacyl-CoA dehydrogenase: Mtpalpha.
Step 24: 3-Oxohexanoyl-CoA <=> Butanoyl-CoA + Acetyl-CoA. Acetyl-CoA + Butanoyl-CoA <=> CoA + 3-Oxohexanoyl-CoA (R01177, EC 2.3.1.16, 2.3.1.9). Catalysed by acetyl-CoA C-acetyltransferase: Acat2 (138936800), 138941103, Acat1 (138943348); acetyl-CoA acyltransferase 2: Yip2.
Step 25: Butanoyl-CoA <=> Crotonoyl-CoA. Butanoyl-CoA + FAD <=> FADH2 + Crotonoyl-CoA (R01175, EC 1.3.3.6, 1.3.8.1, 1.3.8.7). Catalysed by acyl-CoA oxidase: 138934365, 138938864; butyryl-CoA dehydrogenase: Arc42; acyl-CoA dehydrogenase: Mcad; short-chain 2-methylacyl-CoA dehydrogenase: 138934093, 138939723.
Step 26: Crotonoyl-CoA <=> (S)-3-Hydroxybutanoyl-CoA. (S)-3-Hydroxybutanoyl-CoA <=> Crotonoyl-CoA + H2O (R03026, EC 4.2.1.17). Catalysed by enoyl-CoA hydratase: Echs1; enoyl-CoA hydratase / long-chain 3-hydroxyacyl-CoA dehydrogenase: Mtpalpha.
Step 27: (S)-3-Hydroxybutanoyl-CoA <=> Acetoacetyl-CoA. Reaction R01975. No gene is listed for this step.
Step 28: Acetoacetyl-CoA <=> Acetyl-CoA. 2 Acetyl-CoA <=> CoA + Acetoacetyl-CoA (R00238, EC 2.3.1.16, 2.3.1.9). Catalysed by acetyl-CoA C-acetyltransferase: Acat2, 138941103, Acat1; acetyl-CoA acyltransferase 2: Yip2.

## Reaction sequence 3
Step 1: Acyl-CoA + Acetyl-CoA => 3-Oxoacyl-CoA. Acyl-CoA + Acetyl-CoA <=> CoA + 3-Oxoacyl-CoA (R00391, EC 2.3.1.16). Catalysed by acetyl-CoA acyltransferase 2: Yip2.
Step 2: 3-Oxoacyl-CoA => (3S)-3-Hydroxyacyl-CoA. (3S)-3-Hydroxyacyl-CoA + NAD+ <=> 3-Oxoacyl-CoA + NADH + H+ (R01778, EC 1.1.1.211). Catalysed by enoyl-CoA hydratase / long-chain 3-hydroxyacyl-CoA dehydrogenase: Mtpalpha.
Step 3: (3S)-3-Hydroxyacyl-CoA => trans-2,3-Dehydroacyl-CoA. (3S)-3-Hydroxyacyl-CoA <=> trans-2,3-Dehydroacyl-CoA + H2O (R02685, EC 4.2.1.17). Catalysed by enoyl-CoA hydratase: Echs1; enoyl-CoA hydratase / long-chain 3-hydroxyacyl-CoA dehydrogenase: Mtpalpha.
Step 4: trans-2,3-Dehydroacyl-CoA => Acyl-CoA. Acyl-CoA + NADP+ <=> trans-2,3-Dehydroacyl-CoA + NADPH + H+ (R07162, EC 1.3.1.38). Catalysed by mitochondrial enoyl-[acyl-carrier protein] reductase / trans-2-enoyl-CoA reductase: 138938707.
Step 5: From the substrate of step 1: Butanoyl-CoA + Acetyl-CoA <=> 3-Oxohexanoyl-CoA. Reaction R01177 (Acat2, 138941103, Acat1, Yip2), as in step 24 of reaction sequence 2.
Step 6: 3-Oxohexanoyl-CoA <=> (S)-Hydroxyhexanoyl-CoA. Reaction R04748 (Mtpalpha), as in step 23 of reaction sequence 2.
Step 7: (S)-Hydroxyhexanoyl-CoA <=> trans-Hex-2-enoyl-CoA. Reaction R04749 (Echs1, Mtpalpha), as in step 22 of reaction sequence 2.
Step 8: trans-Hex-2-enoyl-CoA <=> Hexanoyl-CoA. trans-Hex-2-enoyl-CoA + NADPH + H+ <=> Hexanoyl-CoA + NADP+ (R06985, EC 1.3.1.38). Catalysed by mitochondrial enoyl-[acyl-carrier protein] reductase / trans-2-enoyl-CoA reductase: 138938707.
Step 9: Hexanoyl-CoA + Acetyl-CoA <=> 3-Oxooctanoyl-CoA. Reaction R04747 (Yip2), as in step 20 of reaction sequence 2.
Step 10: 3-Oxooctanoyl-CoA <=> (S)-3-Hydroxyoctanoyl-CoA. Reaction R04745 (Mtpalpha), as in step 19 of reaction sequence 2.
Step 11: (S)-3-Hydroxyoctanoyl-CoA <=> trans-Oct-2-enoyl-CoA. Reaction R04746 (Echs1, Mtpalpha), as in step 18 of reaction sequence 2.
Step 12: trans-Oct-2-enoyl-CoA <=> Octanoyl-CoA. Octanoyl-CoA + NADP+ <=> trans-Oct-2-enoyl-CoA + NADPH + H+ (R03776, EC 1.3.1.38). Catalysed by mitochondrial enoyl-[acyl-carrier protein] reductase / trans-2-enoyl-CoA reductase: 138938707.
Step 13: Octanoyl-CoA + Acetyl-CoA <=> 3-Oxodecanoyl-CoA. Reaction R03778 (Yip2), as in step 16 of reaction sequence 2.
Step 14: 3-Oxodecanoyl-CoA <=> (S)-Hydroxydecanoyl-CoA. Reaction R04743 (Mtpalpha), as in step 15 of reaction sequence 2.
Step 15: (S)-Hydroxydecanoyl-CoA <=> trans-Dec-2-enoyl-CoA. Reaction R04744 (Echs1, Mtpalpha), as in step 14 of reaction sequence 2.
Step 16: trans-Dec-2-enoyl-CoA <=> Decanoyl-CoA. Decanoyl-CoA + NADP+ <=> trans-Dec-2-enoyl-CoA + NADPH + H+ (R04753, EC 1.3.1.38). Catalysed by mitochondrial enoyl-[acyl-carrier protein] reductase / trans-2-enoyl-CoA reductase: 138938707.
Step 17: Decanoyl-CoA + Acetyl-CoA <=> 3-Oxododecanoyl-CoA. Reaction R04742 (Yip2), as in step 12 of reaction sequence 2.
Step 18: 3-Oxododecanoyl-CoA <=> (S)-3-Hydroxydodecanoyl-CoA. Reaction R04741 (Mtpalpha), as in step 11 of reaction sequence 2.
Step 19: (S)-3-Hydroxydodecanoyl-CoA <=> 2-trans-Dodecenoyl-CoA. Reaction R04170 (Echs1, Mtpalpha), as in step 10 of reaction sequence 2.
Step 20: 2-trans-Dodecenoyl-CoA <=> Lauroyl-CoA. Lauroyl-CoA + NADP+ <=> 2-trans-Dodecenoyl-CoA + NADPH + H+ (R03856, EC 1.3.1.38). Catalysed by mitochondrial enoyl-[acyl-carrier protein] reductase / trans-2-enoyl-CoA reductase: 138938707.
Step 21: Lauroyl-CoA + Acetyl-CoA <=> 3-Oxotetradecanoyl-CoA. Reaction R03858 (Yip2), as in step 8 of reaction sequence 2.
Step 22: 3-Oxotetradecanoyl-CoA <=> (S)-3-Hydroxytetradecanoyl-CoA. Reaction R04739 (Mtpalpha), as in step 7 of reaction sequence 2.
Step 23: (S)-3-Hydroxytetradecanoyl-CoA <=> trans-Tetradec-2-enoyl-CoA. Reaction R04740 (Echs1, Mtpalpha), as in step 6 of reaction sequence 2.
Step 24: trans-Tetradec-2-enoyl-CoA <=> Tetradecanoyl-CoA. Tetradecanoyl-CoA + NADP+ <=> trans-Tetradec-2-enoyl-CoA + NADPH + H+ (R03989, EC 1.3.1.38). Catalysed by mitochondrial enoyl-[acyl-carrier protein] reductase / trans-2-enoyl-CoA reductase: 138938707.
Step 25: Tetradecanoyl-CoA + Acetyl-CoA <=> 3-Oxopalmitoyl-CoA. Reaction R03991 (Yip2), as in step 4 of reaction sequence 2.
Step 26: 3-Oxopalmitoyl-CoA <=> (S)-3-Hydroxyhexadecanoyl-CoA. Reaction R04737 (Mtpalpha), as in step 3 of reaction sequence 2.
Step 27: (S)-3-Hydroxyhexadecanoyl-CoA <=> trans-Hexadec-2-enoyl-CoA. Reaction R04738 (Echs1, Mtpalpha), as in step 2 of reaction sequence 2.
Step 28: trans-Hexadec-2-enoyl-CoA <=> Palmitoyl-CoA. Palmitoyl-CoA + NADP+ <=> trans-Hexadec-2-enoyl-CoA + NADPH + H+ (R01278, EC 1.3.1.38). Catalysed by mitochondrial enoyl-[acyl-carrier protein] reductase / trans-2-enoyl-CoA reductase: 138938707.

## Reaction sequence 4
Step 1: Dolichyl phosphate <=> N-Acetyl-D-glucosaminyldiphosphodolichol. UDP-N-acetyl-alpha-D-glucosamine + Dolichyl phosphate <=> UMP + N-Acetyl-D-glucosaminyldiphosphodolichol (R05969, EC 2.7.8.15). Catalysed by UDP-N-acetylglucosamine--dolichyl-phosphate N-acetylglucosaminephosphotransferase: Alg7 (138935450).
Step 2: N-Acetyl-D-glucosaminyldiphosphodolichol <=> N,N'-Chitobiosyldiphosphodolichol. UDP-N-acetyl-D-glucosamine + N-Acetyl-D-glucosaminyldiphosphodolichol <=> UDP + N,N'-Chitobiosyldiphosphodolichol (R05970, EC 2.4.1.141). Catalysed by beta-1,4-N-acetylglucosaminyltransferase: Alg13 (138943218); beta-1,4-N-acetylglucosaminyltransferase: 138936338.
Step 3: N,N'-Chitobiosyldiphosphodolichol <=> (GlcNAc)2 (Man)1 (PP-Dol)1. GDP-D-mannose + N,N'-Chitobiosyldiphosphodolichol <=> GDP + G00003 (R05972, EC 2.4.1.142). Catalysed by beta-1,4-mannosyltransferase: 138933542.
Step 4: (GlcNAc)2 (Man)1 (PP-Dol)1 <=> (GlcNAc)2 (Man)2 (PP-Dol)1. GDP-D-mannose + G00003 <=> GDP + G00004 (R05973, EC 2.4.1.132). Catalysed by alpha-1,3/alpha-1,6-mannosyltransferase: Alg2 (138945080).
Step 5: (GlcNAc)2 (Man)2 (PP-Dol)1 <=> (GlcNAc)2 (Man)3 (PP-Dol)1. GDP-D-mannose + G00004 <=> GDP + G00005 (R06238, EC 2.4.1.257). Catalysed by alpha-1,3/alpha-1,6-mannosyltransferase: Alg2.
Step 6: (GlcNAc)2 (Man)3 (PP-Dol)1 <=> (GlcNAc)2 (Man)4 (PP-Dol)1. G00005 + GDP-D-mannose <=> G10526 + GDP (R06127, EC 2.4.1.131). Catalysed by alpha-1,2-mannosyltransferase: Alg11 (138934359).
Step 7: (GlcNAc)2 (Man)4 (PP-Dol)1 <=> (GlcNAc)2 (Man)5 (PP-Dol)1. G10526 + GDP-D-mannose <=> G00006 + GDP (R06128, EC 2.4.1.131). Catalysed by alpha-1,2-mannosyltransferase: Alg11.
Step 8: (GlcNAc)2 (Man)5 (PP-Dol)1 <=> (GlcNAc)2 (Man)6 (PP-Dol)1. Dolichyl phosphate D-mannose + G00006 <=> Dolichyl phosphate + G10595 (R06258, EC 2.4.1.258). Catalysed by alpha-1,3-mannosyltransferase: Alg3 (138935200).
Step 9: (GlcNAc)2 (Man)6 (PP-Dol)1 <=> (GlcNAc)2 (Man)7 (PP-Dol)1. Dolichyl phosphate D-mannose + G10595 <=> Dolichyl phosphate + G10596 (R06259, EC 2.4.1.259). Catalysed by alpha-1,2-mannosyltransferase: Alg9 (138938043).
Step 10: (GlcNAc)2 (Man)7 (PP-Dol)1 <=> (GlcNAc)2 (Man)8 (PP-Dol)1. Dolichyl phosphate D-mannose + G10596 <=> Dolichyl phosphate + G10597 (R06260, EC 2.4.1.260). Catalysed by alpha-1,6-mannosyltransferase: Alg12 (138936324).

This pathway is Metabolic pathways - Polyergus mexicanus.
KEGG pathway pmec01100
Class: Pathway map
